Phenylalanine metabolism in Pseudoalteromonas rubra
Subsystem of KBase model GCF_001482385.1, a genome-scale metabolic model of Pseudoalteromonas rubra. It holds 7 reactions and 10 genes.
The model file names no subsystems; reactions are grouped by the subsystem or pathway that their identifiers have in BiGG, VMH, KEGG or MetaCyc, so a group may be only a fragment of its pathway.

1. 2-phenylacetamide amidohydrolase (rxn01843_c0), EC 3.5.1.4
   H2O + H+ + 2-Phenylacetamide <=> NH3 + PACT  (cytosol)
   Genes: AT705_RS11385 and AT705_RS03135

2. L-Phenylalanine,tetrahydrobiopterin:oxygen oxidoreductase (4-hydroxylating) (rxn01315_c0), EC 1.14.16.1
   O2 + L-Phenylalanine + Tetrahydrobiopterin => H2O + L-Tyrosine + Dihydrobiopterin  (cytosol)
   Genes: AT705_RS16930

3. L-phenylalanine carboxy-lyase (phenylethylamine-forming) (rxn00497_c0), EC 4.1.1.28, 4.1.1.53
   L-Phenylalanine + H+ => CO2 + Phenethylamine  (cytosol)
   Genes: AT705_RS20290

4. (S)-3-hydroxyacyl-CoA:NAD+ oxidoreductase (rxn04750_c0), EC 1.1.1.157, 1.1.1.35
   NAD + 4 H+ + (3S)-3-Hydroxyadipyl-CoA <=> NADH + 3-Oxoadipyl-CoA  (cytosol)
   Genes: AT705_RS04270 and AT705_RS05345 and AT705_RS12210

5. 4-hydroxy-2-oxopentanoate pyruvate-lyase (acetaldehyde-forming) (rxn00540_c0), EC 4.1.3.39
   Pyruvate + Acetaldehyde <=> 4-Hydroxy-2-oxovalerate  (cytosol)
   Genes: AT705_RS01610

6. L-Phenylalanine:2-oxoglutarate aminotransferase (rxn00493_c0), EC 2.6.1.1, 2.6.1.5, 2.6.1.57
   2-Oxoglutarate + L-Phenylalanine <=> L-Glutamate + Phenylpyruvate  (cytosol)
   Genes: AT705_RS21910

7. Phenylpyruvate:oxygen oxidoreductase (hydroxylating,decarboxylating) (rxn00999_c0), EC 1.13.11.27
   O2 + Phenylpyruvate => CO2 + 2-Hydroxyphenylacetate  (cytosol)
   Genes: AT705_RS18220